AGORA2 Pseudomonas aeruginosa M18: Glycolysis/gluconeogenesis
Organism: Pseudomonas aeruginosa M18
29 reactions and 66 genes.
Reactions are grouped by the subsystem they have in other AGORA2 strains.

- Ethanol + NAD+ ⇌ Acetaldehyde + H+ + NADH in the cytoplasm. alcohol dehydrogenase (ethanol) (EC 1.1.1.1, 1.1.1.71), encoded by PAM18_RS27120 or PAM18_RS15655 or WP_009876076.1 or WP_003113749.1 or WP_003119102.1 or PAM18_RS19850 or WP_003113628.1 or WP_003120138.1 or PAM18_RS14210 or PAM18_RS15000 or PAM18_RS28355 or PAM18_RS14210 or PAM18_RS15000 or PAM18_RS28355 or WP_003120138.1 or PAM18_RS19850 or WP_003113628.1 or PAM18_RS27120 or WP_009876076.1 or WP_003119102.1 or PAM18_RS15655 or WP_003113749.1. Rhea 25293; KEGG R00754; MetaNetX MNXR95725.
- Acetaldehyde + H2O + NAD+ → Acetate + 2 H+ + NADH in the cytoplasm. Aldehyde Dehydrogenase (Acetaldehyde, NAD) (EC 1.2.1.3, 1.2.1.5), encoded by WP_003113043.1 or PAM18_RS04670 or WP_014603004.1 or WP_014602911.1 or PAM18_RS15690 or PAM18_RS01085 or WP_003107137.1 or WP_009313359.1 or WP_003160203.1 or WP_003112672.1 or WP_003101230.1 or WP_014603077.1 or WP_003086325.1 or PAM18_RS01845 or PAM18_RS27755 or WP_003098285.1. Rhea 25297; KEGG R00710; MetaNetX MNXR95749.
- Acetate + ATP + CoA → Acetyl-CoA + AMP + Diphosphate in the cytoplasm. Acetyl Coenzyme A Synthetase (EC 6.2.1.1), encoded by WP_003095161.1 or WP_003110260.1 or PAM18_RS24785 or PAM18_RS21210. Rhea 23179; KEGG R00235; MetaNetX MNXR95413.
- S-Acetyldihydrolipoamide + CoA ⇌ Acetyl-CoA + dihydrolipoamide in the cytoplasm. pyruvate dehydrogenase (dihydrolipoamide) reversible (EC 2.3.1.12), encoded by PAM18_RS26245 or PAM18_RS04010. MetaNetX MNXR55828.
- dihydrolipoamide + NAD+ → H+ + lipoamide + NADH in the cytoplasm. pyruvate dehydrogenase (dihydrolipoamide dehydrogenase) (EC 1.8.1.4), encoded by PAM18_RS14335 or WP_003459347.1 or PAM18_RS25290 or PAM18_RS17730. MetaNetX MNXR55548.
- D-Glyceraldehyde + H2O + NAD+ → D-glycerate + 2 H+ + NADH in the cytoplasm. aldehyde dehydrogenase D glyceraldehyde NAD, encoded by WP_014603077.1 or WP_003101230.1 or PAM18_RS01845 or WP_003086325.1 or WP_003098285.1 or PAM18_RS27755 or WP_009313359.1 or WP_003160203.1 or WP_003112672.1 or PAM18_RS15690 or PAM18_RS01085 or WP_003107137.1 or WP_003113043.1 or WP_014603004.1 or PAM18_RS04670 or WP_014602911.1.
- D-Glycerate 2-phosphate ⇌ H2O + Phosphoenolpyruvate in the cytoplasm. Enolase (EC 4.2.1.11), encoded by 941193.4.1358_3.peg. Rhea 10167; KEGG R00658; MetaNetX MNXR97932.
- ADP + H+ + Phosphoenolpyruvate → ATP + Pyruvate in the cytoplasm. Pyruvate Kinase (EC 2.7.1.40), encoded by 941193.4.3778_36.peg or 941193.4.4581_36.peg. Rhea 18160; KEGG R00200; MetaNetX MNXR103371.
- L-lactate + NAD+ ⇌ H+ + NADH + Pyruvate in the cytoplasm. L-Lactate Dehydrogenase (EC 1.1.1.27), encoded by PAM18_RS24985 or PAM18_RS13675 or PAM18_RS24985 or PAM18_RS13675. Rhea 23447; KEGG R00703; MetaNetX MNXR101040.
- ATP + H2O + Pyruvate → AMP + 2 H+ + Phosphoenolpyruvate + phosphate in the cytoplasm. phosphoenolpyruvate synthase (EC 2.7.9.2), encoded by PAM18_RS16800 or WP_003098065.1 or WP_003087815.1. MetaNetX MNXR4414.
- ATP + D-Fructose 1-phosphate → ADP + D-Fructose 1,6-bisphosphate + H+ in the cytoplasm. fructose-1-phosphate kinase (EC 2.7.1.56), encoded by unknown gene and (WP_014602625.1 or PAM18_RS07340). MetaNetX MNXR2301.
- D-Fructose 1,6-bisphosphate ⇌ Dihydroxyacetone phosphate + Glyceraldehyde 3-phosphate in the cytoplasm. Fructose-Bisphosphate Aldolase (EC 4.1.2.13), encoded by 941193.4.582_5.peg. Rhea 14732; KEGG R01068; MetaNetX MNXR99459.
- Dihydroxyacetone phosphate ⇌ Glyceraldehyde 3-phosphate in the cytoplasm. Triose-Phosphate Isomerase (EC 5.3.1.1), encoded by 941193.4.5029_45.peg. KEGG R01015; MetaNetX MNXR104918.
- Glyceraldehyde 3-phosphate + NAD+ + phosphate ⇌ 3-Phospho-D-glyceroyl phosphate + H+ + NADH in the cytoplasm. Glyceraldehyde-3-Phosphate Dehydrogenase (EC 1.2.1.12, 1.2.1.59), encoded by 941193.4.1849_11.peg or 941193.4.2822_13.peg. Rhea 10303; KEGG R01061; MetaNetX MNXR100040.
- 3-Phospho-D-glyceroyl phosphate + H2O → 3-Phospho-D-glycerate + H+ + phosphate in the cytoplasm. Acylphosphatase (EC 3.6.1.7), encoded by PAM18_RS20845. KEGG R01515; MetaNetX MNXR95410.
- 3-Phospho-D-glycerate + ATP ⇌ 3-Phospho-D-glyceroyl phosphate + ADP in the cytoplasm. Phosphoglycerate Kinase (EC 2.7.2.3), encoded by 941193.4.579_30.peg. Rhea 14804; KEGG R01512; MetaNetX MNXR102538.
- 3-Phospho-D-glyceroyl phosphate ⇌ 2,3-bisphosphonato-D-glycerate(5-) + H+ in the cytoplasm. Diphosphoglyceromutase (EC 5.4.2.4), encoded by WP_014603421.1 or PAM18_RS27805. MetaNetX MNXR97765.
- Glyceraldehyde 3-phosphate + NADP+ + phosphate ⇌ 3-Phospho-D-glyceroyl phosphate + H+ + NADPH in the cytoplasm. D-Glyceraldehyde-3-phosphate:NADP+ oxidoreductase(phosphorylating) (EC 1.2.1.13, 1.2.1.59), encoded by 941193.4.2033_15.peg or 941193.4.2822_13.peg. MetaNetX MNXR50925.
- D-Glycerate 2-phosphate ⇌ 3-Phospho-D-glycerate in the cytoplasm. Phosphoglycerate Mutase (EC 5.4.2.1, 5.4.2.11, 5.4.2.12), encoded by 941193.4.5429_34.peg. Rhea 15904; KEGG R01518; MetaNetX MNXR102547.
- D-Fructose 1,6-bisphosphate + H2O → D-Fructose 6-phosphate + phosphate in the cytoplasm. Fructose-Bisphosphatase (EC 3.1.3.11), encoded by 941193.4.5407_8.peg. MetaNetX MNXR99465.
- beta-D-glucose 6-phosphate ⇌ D-Fructose 6-phosphate in the cytoplasm. beta-D-Glucose 6-phosphate ketol-isomerase (EC 5.3.1.9), encoded by PAM18_RS24780 or WP_003100194.1. MetaNetX MNXR82946.
- ATP + D-Fructose 6-phosphate → ADP + D-Fructose 1,6-bisphosphate + H+ in the cytoplasm. Phosphofructokinase (EC 2.7.1.11), no gene assigned. MetaNetX MNXR102507.
- D-Glucose 6-phosphate ⇌ D-Fructose 6-phosphate in the cytoplasm. Glucose-6-Phosphate Isomerase (EC 5.3.1.9), encoded by 941193.4.5013_27.peg. MetaNetX MNXR102535.
- beta D-glucose ⇌ D-glucose in the cytoplasm. aldose 1-epimerase (glucose), reversible (EC 5.1.3.3), encoded by PAM18_RS09160 or PAM18_RS28330. MetaNetX MNXR93728.
- ATP + D-glucose → ADP + D-Glucose 6-phosphate + H+ in the cytoplasm. Hexokinase (D-Glucose:ATP) (EC 2.7.1.1, 2.7.1.2), encoded by WP_003114838.1 or PAM18_RS09120. Rhea 17828; KEGG R00299; MetaNetX MNXR100612.
- D-Glucose 6-phosphate ⇌ beta-D-glucose 6-phosphate in the cytoplasm. alpha-D-Glucose 6-phosphate ketol-isomerase (EC 5.3.1.9), encoded by PAM18_RS24780 or WP_003100194.1. MetaNetX MNXR69084.
- D-Glucose 1-phosphate ⇌ D-Glucose 6-phosphate in the cytoplasm. Phosphoglucomutase (EC 5.4.2.2, 5.4.2.5, 5.4.2.8), encoded by PAM18_RS27805. KEGG R08639; MetaNetX MNXR102548.
- ATP + beta D-glucose → ADP + beta-D-glucose 6-phosphate + H+ in the cytoplasm. ATPD-glucose 6-phosphotransferase (EC 2.7.1.1), encoded by WP_003114838.1 or PAM18_RS09120. MetaNetX MNXR5673.
- ATP + D-Tagatose 6-phosphate → ADP + H+ + D-Tagatose 1,6-biphosphate in the cytoplasm. Phosphofructokinase (EC 2.7.1.11), encoded by (unknown gene and (WP_014602625.1 or PAM18_RS07340)) or WP_003117426.1. MetaNetX MNXR4173.

Genes: WP_003095161.1, WP_003110260.1, PAM18_RS24785, PAM18_RS21210, PAM18_RS20845, PAM18_RS27120, PAM18_RS15655, WP_009876076.1, WP_003113749.1, WP_003119102.1, PAM18_RS19850, WP_003113628.1, WP_003120138.1, PAM18_RS14210, PAM18_RS15000, PAM18_RS28355, WP_003113043.1, PAM18_RS04670, WP_014603004.1, WP_014602911.1, PAM18_RS15690, PAM18_RS01085, WP_003107137.1, WP_009313359.1, WP_003160203.1, WP_003112672.1, WP_003101230.1, WP_014603077.1, WP_003086325.1, PAM18_RS01845, PAM18_RS27755, WP_003098285.1, WP_014603421.1, PAM18_RS27805, 941193.4.1358_3.peg, 941193.4.582_5.peg, 941193.4.5407_8.peg, WP_014602625.1, PAM18_RS07340, PAM18_RS24780, WP_003100194.1, PAM18_RS09160, PAM18_RS28330, 941193.4.1849_11.peg, 941193.4.2822_13.peg, 941193.4.2033_15.peg, WP_003114838.1, PAM18_RS09120, PAM18_RS24985, PAM18_RS13675, PAM18_RS26245, PAM18_RS04010, PAM18_RS14335, WP_003459347.1, PAM18_RS25290, PAM18_RS17730, WP_003117426.1, 941193.4.5013_27.peg, 941193.4.579_30.peg, 941193.4.5429_34.peg, PAM18_RS16800, WP_003098065.1, WP_003087815.1, 941193.4.3778_36.peg, 941193.4.4581_36.peg, 941193.4.5029_45.peg